# Sulfur relay system - Brucella abortus NCTC 10505
KEGG pathway babc04122
Organism: Brucella abortus NCTC 10505 (Prokaryotes > Bacteria > Alphaproteobacteria > Brucella)
The steps and any description are KEGG's general ones. This genome's genes are matched to them by orthology.
Class: Genetic Information Processing > Folding, sorting and degradation

Ubiquitin and ubiquitin-like proteins (Ubls) are signalling messengers that control many cellular functions, such as cell proliferation, apoptosis, and DNA repair. It is suggested that Ub-protein modification evolved from prokaryotic sulfurtransfer systems. Molybdenum cofactor (Moco) and thiamin are sulfur-containing cofactors whose biosynthesis includes a key sulfur transfer step that uses unique sulfur carrier proteins, MoaD and ThiS. Ubiquitin, MoaD, and ThiS are all structurally related proteins whose C-termini are activated through adenylation by homologous E1-like enzymes. s2T biosynthesis may share similar chemistry with Moco and thiamin synthesis. In Saccharomyces cerevisiae, Urm1 and Uba4 function as part of a ubl protein conjugation system, though they have sequence homology to bacterial sulfur-transfer enzymes and the ability to function in sulfur transfer.

## Interactions and regulation (reference wiring, genes placed by orthology)
- Key: -> activation, -| inhibition, => induced expression, =| repressed expression, --- binding, -+- dissociation, ..> indirect effect, -/- lost interaction, ... state change.
- DO78_840 [iscS] -> DO78_964 [TST]
- DO78_840 [iscS] -> DO78_1870 [tusA]
- moaD --- DO78_2023 [moeB]
- moaD -> DO78_620 [MOCS2B]
- DO78_840 [iscS] -> DO78_2023 [moeB]

## Genes
- DO78_840: aminotransferase class-V family protein [K04487; EC 2.8.1.7]
- DO78_964: rhodanese-like domain protein [K01011; EC 2.8.1.1, 2.8.1.2]
- DO78_1870: sulfurtransferase TusA family protein [K04085; EC 2.8.1.-]
- trmU (DO78_1463): tRNA (5-methylaminomethyl-2-thiouridylate)-methyltransferase [K00566; EC 2.8.1.13]
- DO78_620: moaE family protein [K03635; EC 2.8.1.12]
- moaA (DO78_865): molybdenum cofactor biosynthesis protein A [K03639; EC 4.1.99.22]
- moaD (DO78_621): molybdopterin converting factor, subunit 1 [K03636]
- DO78_2023: thiF family protein [K21029; EC 2.7.7.80]
- moaC (DO78_1052): molybdenum cofactor biosynthesis protein C [K03637; EC 4.6.1.17]
- mog (DO78_2348): molybdenum cofactor biosynthesis MOG [K03831; EC 2.7.7.75]
- thiS (DO78_140): thiamine biosynthesis protein ThiS [K03154]
